EMBL GEMs Pirellula staleyi DSM 6068: Transport
Organism: Pirellula staleyi DSM 6068
35 reactions and 25 genes.
The model file names no subsystems; reactions are grouped by the subsystem or pathway that their identifiers have in BiGG, VMH, KEGG or MetaCyc, so a group may be only a fragment of its pathway.

1. 2 Phosphoglycolate transport inout via proton symport
   H+ [extracellular space] + 2-Phosphoglycolate [extracellular space] <=> 2-Phosphoglycolate [cytosol] + H+ [cytosol]

2. 5 Methylthio D ribose transport inout via proton symport
   5-Methylthio-D-ribose [extracellular space] + H+ [extracellular space] <=> 5-Methylthio-D-ribose [cytosol] + H+ [cytosol]

3. Adenosine transport in via proton symport
   Adenosine [extracellular space] + H+ [extracellular space] => Adenosine [cytosol] + H+ [cytosol]
   Genes: WP_012908971.1

4. Cadmium transport out via ABC system, EC 3.6.3.46
   ATP [cytosol] + Cadmium [cytosol] + H2O [cytosol] => ADP [cytosol] + H+ [cytosol] + Phosphate [cytosol] + Cadmium [extracellular space]
   Genes: WP_012910155.1 or WP_012912927.1

5. Choline sulfate transport in via ABC system
   ATP [cytosol] + H2O [cytosol] + Choline sulfate [extracellular space] => ADP [cytosol] + H+ [cytosol] + Phosphate [cytosol] + Choline sulfate [cytosol]

6. Cobalt (Co+2) transport via diffusion (extracellular to cytoplasm)
   Co2+ [cytosol] <=> Co2+ [extracellular space]

7. Chromate transport out via proton antiport
   H+ [extracellular space] + Chromate [cytosol] => H+ [cytosol] + Chromate [extracellular space]

8. L cystine transport via ABC system
   ATP [cytosol] + H2O [cytosol] + L-Cystathionine [extracellular space] => ADP [cytosol] + L-Cystathionine [cytosol] + H+ [cytosol] + Phosphate [cytosol]

9. Cytidine transport in via proton symport
   Cytidine [extracellular space] + H+ [extracellular space] => Cytidine [cytosol] + H+ [cytosol]
   Genes: WP_012908971.1

10. Dodecanoate transport via proton symport
   Dodecanoate (n-C12:0) [periplasm] + H+ [periplasm] => Dodecanoate (n-C12:0) [cytosol] + H+ [cytosol]

11. Dipeptide transport via ABC system  cgly
   ATP [cytosol] + H2O [cytosol] + Cys-Gly [extracellular space] => ADP [cytosol] + Cys-Gly [cytosol] + H+ [cytosol] + Phosphate [cytosol]
   Genes: WP_012909175.1 and WP_012909177.1 and WP_012909178.1 and WP_044182669.1

12. Iron (II) transport via ABC system
   ATP [cytosol] + H2O [cytosol] + Fe2+ [extracellular space] => ADP [cytosol] + Fe2+ [cytosol] + H+ [cytosol] + Phosphate [cytosol]
   Genes: WP_012910836.1 or WP_012911325.1 or (WP_012911325.1 and WP_012911326.1)

13. D-fructose transport via PEP:Pyr PTS
   Phosphoenolpyruvate [cytosol] + D-Fructose [extracellular space] => D-Fructose 1-phosphate [cytosol] + Pyruvate [cytosol]
   Genes: WP_012911365.1

14. Galactarate transport in via proton symport
   H+ [extracellular space] + D Galactarate [extracellular space] => H+ [cytosol] + D Galactarate [cytosol]

15. D galactose transport in via proton symport
   D-Galactose [extracellular space] + H+ [extracellular space] => D-Galactose [cytosol] + H+ [cytosol]

16. Hexadecanoate transport via proton symport
   H+ [periplasm] + Hexadecanoate (n-C16:0) [periplasm] => H+ [cytosol] + Hexadecanoate (n-C16:0) [cytosol]
   Genes: WP_012911514.1

17. Hexanesulfonate transport via ABC system
   ATP [cytosol] + H2O [cytosol] + Hexanesulfonate [extracellular space] => ADP [cytosol] + H+ [cytosol] + Phosphate [cytosol] + Hexanesulfonate [cytosol]

18. Inositol transport in via proton symport
   H+ [extracellular space] + Myo-Inositol [extracellular space] <=> H+ [cytosol] + Myo-Inositol [cytosol]
   Genes: WP_012909205.1

19. D malate transport in via proton symport
   H+ [extracellular space] + D-Malate [extracellular space] => H+ [cytosol] + D-Malate [cytosol]

20. Magnesium transport in/out via permease (no H+)
   Magnesium [extracellular space] => Magnesium [cytosol]
   Genes: WP_012910714.1 or WP_012911968.1

21. Manganese transport via ABC system, EC 3.6.3.35
   ATP [cytosol] + H2O [cytosol] + Mn2+ [extracellular space] => ADP [cytosol] + H+ [cytosol] + Mn2+ [cytosol] + Phosphate [cytosol]
   Genes: WP_012913575.1 and WP_012913576.1 and WP_012913577.1 and WP_012913578.1

22. Ammonia ireversible transport (periplasm)
   H+ [periplasm] + Ammonium [periplasm] => H+ [cytosol] + Ammonium [cytosol]
   Genes: WP_012909769.1 or WP_012913391.1

23. Nickel transport via ABC system, EC 3.6.3.24
   ATP [cytosol] + H2O [cytosol] + Nickel [extracellular space] => ADP [cytosol] + H+ [cytosol] + Nickel [cytosol] + Phosphate [cytosol]

24. O-antigen unit (O5) translocase
   H+ [periplasm] + Undecaprenyl diphosphate galactose-rhamnose-mannose-abequose-acetyl [cytosol] => H+ [cytosol] + Undecaprenyl diphosphate galactose-rhamnose-mannose-abequose-acetyl [periplasm]

25. O-antigen unit (O5) translocase
   Undecaprenyl diphosphate galactose-rhamnose-mannose-abequose-acetyl [periplasm] => Undecaprenyl diphosphate galactose-rhamnose-mannose-abequose-acetyl [extracellular space]

26. Octadecanoate transport via proton symport
   H+ [periplasm] + Octadecanoate (n-C18:0) [periplasm] => H+ [cytosol] + Octadecanoate (n-C18:0) [cytosol]

27. Octadecenoate transport via proton symport
   H+ [periplasm] + Octadecenoate (n-C18:1) [periplasm] => H+ [cytosol] + Octadecenoate (n-C18:1) [cytosol]

28. Phosphate transport via ABC system, EC 3.6.3.27
   ATP [cytosol] + H2O [cytosol] + Phosphate [extracellular space] => ADP [cytosol] + H+ [cytosol] + 2 Phosphate [cytosol]
   Genes: WP_012911730.1

29. Phosphate transport in/out via three Na+ symporter
   3 Sodium [extracellular space] + Phosphate [extracellular space] => 3 Sodium [cytosol] + Phosphate [cytosol]

30. Sulfur diffusion
   Sulfur [extracellular space] <=> Sulfur [cytosol]
   Genes: none (spontaneous)

31. Tartrate/succinate antiporter
   Succinate [cytosol] + L-tartrate [extracellular space] <=> L-tartrate [cytosol] + Succinate [extracellular space]
   Genes: WP_052303654.1

32. Thymidine transport in via proton symport
   H+ [extracellular space] + Thymidine [extracellular space] => H+ [cytosol] + Thymidine [cytosol]
   Genes: WP_012908971.1

33. Tetradecanoate transport via proton symport
   H+ [periplasm] + Tetradecanoate (n-C14:0) [periplasm] => H+ [cytosol] + Tetradecanoate (n-C14:0) [cytosol]

34. Copper transport via ABC system, EC 3.6.3.4
   ATP [cytosol] + H2O [cytosol] + Cu2+ [extracellular space] => ADP [cytosol] + Cu2+ [cytosol] + H+ [cytosol] + Phosphate [cytosol]
   Genes: WP_052303689.1

35. Copper export via ATPase, EC 3.6.3.4
   ATP [cytosol] + Cu2+ [cytosol] + H2O [cytosol] => ADP [cytosol] + H+ [cytosol] + Phosphate [cytosol] + Cu2+ [extracellular space]
   Genes: WP_012912451.1 or WP_012912927.1 or WP_052303689.1

Genes: WP_012908971.1, WP_012910155.1, WP_012912927.1, WP_052303689.1, WP_012912451.1, WP_012909175.1, WP_012909177.1, WP_012909178.1, WP_044182669.1, WP_012910836.1, WP_012911325.1, WP_012911326.1, WP_012911365.1, WP_012911514.1, WP_012909205.1, WP_012910714.1, WP_012911968.1, WP_012913575.1, WP_012913576.1, WP_012913577.1, WP_012913578.1, WP_012909769.1, WP_012913391.1, WP_012911730.1, WP_052303654.1